Squalene and cholesterol synthesis in Streptococcus pyogenes A20
Subsystem of AGORA2 Streptococcus pyogenes A20, a genome-scale metabolic model of Streptococcus pyogenes A20, version 2.01. It holds 5 reactions and 5 genes.

1. Hydroxymethylglutaryl CoA synthase (HMGCOAS), EC 2.3.3.10
   CoA + H+ + Hydroxymethylglutaryl-CoA <=> Acetoacetyl-CoA + Acetyl-CoA + H2O  (cytosol)
   Genes: A20_RS03480

2. Mevalonate Kinase (ATP) Cytosol (MEVK1c)
   ATP + (R)-mevalonate => (R)-5-phosphonatomevalonate(3-) + ADP + H+  (cytosol)
   Genes: A20_RS03455

3. Phosphomevalonate Kinase, Cytosol (PMEVKc)
   (R)-5-phosphonatomevalonate(3-) + ATP => (R)-5-Diphosphomevalonate + ADP  (cytosol)
   Genes: A20_RS03465

4. Diphosphomevalonate Decarboxylase, Cytosol (DPMVDc)
   (R)-5-Diphosphomevalonate + ATP => ADP + CO2 + Isopentenyl diphosphate + phosphate  (cytosol)
   Genes: A20_RS03460

5. Isopentenyl-Diphosphate D-Isomerase (IPDDI), EC 5.3.3.2
   Isopentenyl diphosphate <=> Dimethylallyl diphosphate  (cytosol)
   Genes: A20_RS03470